One subsystem of filtered-Reactions.tbl (DriesClose/Validation-PaRMMoSaHN), a genome-scale metabolic model of an organism or community that the file does not name: 19 reactions and 2 genes.

- CoA + 3-Oxoadipyl-CoA -> Acetyl-CoA + Succinyl-CoA in the cytosol. Succinyl-CoA:acetyl-CoA C-acyltransferase (EC 2.3.1.9, 2.3.1.16), encoded by EABAIN_08110 or EABAIN_09725. KEGG R00829; MetaNetX MNXR94967.
- Acetyl-CoA + Propionyl-CoA <-> CoA + 2-Methylacetoacetyl-CoA in the cytosol. acetyl-CoA:propanoyl-CoA 2-C-acetyltransferase (EC 2.3.1.9, 2.3.1.16), encoded by EABAIN_08110 or EABAIN_09725. KEGG R00927; MetaNetX MNXR95195.
- Acetyl-CoA + Butyryl-CoA <-> CoA + 3-Oxohexanoyl-CoA in the cytosol. butanoyl-CoA:acetyl-CoA C-butanoyltransferase (EC 2.3.1.9, 2.3.1.16), encoded by EABAIN_08110 or EABAIN_09725. KEGG R01177; MetaNetX MNXR95196.
- Acetyl-CoA + Octanoyl-CoA <-> CoA + 3-Oxodecanoyl-CoA in the cytosol. Octanoyl-CoA:acetyl-CoA C-acyltransferase (EC 2.3.1.9, 2.3.1.16), encoded by EABAIN_08110 or EABAIN_09725. KEGG R03778; MetaNetX MNXR95198.
- Acetyl-CoA + Myristoyl-CoA <-> CoA + 3-Oxopalmitoyl-CoA in the cytosol. myristoyl-CoA:acetylCoA C-myristoyltransferase (EC 2.3.1.9, 2.3.1.16), encoded by EABAIN_08110 or EABAIN_09725. KEGG R03991; MetaNetX MNXR95203.
- Acetyl-CoA + Decanoyl-CoA <-> CoA + 3-Oxododecanoyl-CoA in the cytosol. Decanoyl-CoA:acetyl-CoA C-acyltransferase (EC 2.3.1.9, 2.3.1.16), encoded by EABAIN_08110 or EABAIN_09725. KEGG R04742; MetaNetX MNXR95200.
- Acetyl-CoA + Hexanoyl-CoA <-> CoA + 3-Oxooctanoyl-CoA in the cytosol. Hexanoyl-CoA:acetyl-CoA C-acyltransferase (EC 2.3.1.9, 2.3.1.16), encoded by EABAIN_08110 or EABAIN_09725. KEGG R04747; MetaNetX MNXR109092.
- CoA + Benzoyl acetyl-CoA <-> H+ + Acetyl-CoA + Benzoyl-CoA in the cytosol. rxn03796 (EC 2.3.1.9, 2.3.1.16), encoded by EABAIN_08110 or EABAIN_09725. KEGG R05506; MetaNetX MNXR109642.
- Acetyl-CoA + Acyl-CoA <-> CoA + 3-Oxoacyl-CoA in the cytosol. Acyl-CoA:acetyl-CoA C-acyltransferase (EC 2.3.1.9, 2.3.1.16), encoded by EABAIN_08110 or EABAIN_09725. KEGG R00391; MetaNetX MNXR100928.
- Acetyl-CoA + Lauroyl-CoA <-> CoA + 3-Oxotetradecanoyl-CoA in the cytosol. Lauroyl-CoA:acetyl-CoA C-acyltransferase (EC 2.3.1.9, 2.3.1.16), encoded by EABAIN_08110 or EABAIN_09725. KEGG R03858; MetaNetX MNXR95201.
- Acetyl-CoA + OPC6-CoA <-> CoA + 3-Oxo-OPC8-CoA in the cytosol. rxn07681 (EC 2.3.1.9, 2.3.1.16), encoded by EABAIN_08110 or EABAIN_09725. KEGG R07891; MetaNetX MNXR111474.
- Acetyl-CoA + OPC4-CoA <-> CoA + 3-Oxo-OPC6-CoA in the cytosol. rxn07685 (EC 2.3.1.9, 2.3.1.16), encoded by EABAIN_08110 or EABAIN_09725. KEGG R07895; MetaNetX MNXR111478.
- Acetyl-CoA + (+)-7-Isojasmonic acid CoA <-> CoA + 3-Oxo-OPC4-CoA in the cytosol. rxn07689 (EC 2.3.1.9, 2.3.1.16), encoded by EABAIN_08110 or EABAIN_09725. KEGG R07899; MetaNetX MNXR111482.
- Acetyl-CoA + (4Z,7Z,10Z,13Z,16Z,19Z)-Docosahexaenoyl-CoA <-> CoA + (6Z,9Z,12Z,15Z,18Z,21Z)-3-Oxotetracosahexa-6,9,12,15,18,21-enoyl-CoA in the cytosol. rxn07727 (EC 2.3.1.9, 2.3.1.16), encoded by EABAIN_08110 or EABAIN_09725. KEGG R07937; MetaNetX MNXR111520.
- Acetyl-CoA + (4Z,7Z,10Z,13Z,16Z)-Docosapentaenoyl-CoA <-> CoA + (6Z,9Z,12Z,15Z,18Z)-3-Oxotetracosapenta-6,9,12,15,18-enoyl-CoA in the cytosol. rxn07743 (EC 2.3.1.9, 2.3.1.16), encoded by EABAIN_08110 or EABAIN_09725. KEGG R07953; MetaNetX MNXR111536.
- CoA + 7-Methyl-3-oxo-6-octenoyl-CoA <-> Acetyl-CoA + 5-Methylhex-4-enoyl-CoA in the cytosol. 7-methyl-3-oxo-6-octenoyl-CoA:acetyl-CoA C-acyltransferase (EC 2.3.1.9, 2.3.1.16), encoded by EABAIN_08110 or EABAIN_09725. KEGG R08091; MetaNetX MNXR111670.
- CoA + 5-Methyl-3-oxo-4-hexenoyl-CoA <-> H+ + Acetyl-CoA + Dimethylacryloyl-CoA in the cytosol. 3-methylcrotonyl-CoA:acetyl-CoA C-acyltransferase (EC 2.3.1.9, 2.3.1.16), encoded by EABAIN_08110 or EABAIN_09725. KEGG R08095; MetaNetX MNXR111674.
- CoA + 3alpha,7alpha-Dihydroxy-5beta-24-oxocholestanoyl-CoA -> Propionyl-CoA + Chenodeoxyglycocholoyl-CoA in the cytosol. acetyl-CoA C-acyltransferase, putative / 3-ketoacyl-CoA thiolase, putative (EC 2.3.1.9, 2.3.1.16), encoded by EABAIN_08110 or EABAIN_09725.
- CoA + 3-Oxostearoyl-CoA -> H+ + Acetyl-CoA + Palmitoyl-CoA in the cytosol. 3-ketoacyl-CoA thiolase (EC 2.3.1.9, 2.3.1.16), encoded by EABAIN_08110 or EABAIN_09725.

Genes: EABAIN_08110, EABAIN_09725

Subsystem: androstenedione degradation II (anaerobic)